Pathway: One carbon pool by folate - Mesorhizobium sp. ANAO-SY3R2
KEGG pathway mess00670
Organism: Mesorhizobium sp. ANAO-SY3R2 (Prokaryotes > Bacteria > Alphaproteobacteria > Mesorhizobium)
Derived from the reference map by orthology, which does not show that the pathway is active here.
Class: Metabolism > Metabolism of cofactors and vitamins

[C1-unit interconversion, prokaryotes (module M00140, complete in this genome)]
Step 1: Tetrahydrofolate <=> 5,10-Methylenetetrahydrofolate. 5,10-Methylenetetrahydrofolate + Glycine + H2O <=> Tetrahydrofolate + L-Serine (R00945, EC 2.1.2.1). Catalysed by glycine hydroxymethyltransferase: glyA (ABSY17_16450).
Step 2: 5,10-Methylenetetrahydrofolate <=> 5,10-Methenyltetrahydrofolate. 5,10-Methylenetetrahydrofolate + NADP+ <=> 5,10-Methenyltetrahydrofolate + NADPH (R01220, EC 1.5.1.5). Catalysed by methylenetetrahydrofolate dehydrogenase (NADP+) / methenyltetrahydrofolate cyclohydrolase: folD (ABSY17_19460).
Step 3: 5,10-Methenyltetrahydrofolate <=> 10-Formyltetrahydrofolate. 5,10-Methenyltetrahydrofolate + H2O <=> 10-Formyltetrahydrofolate + H+ (R01655, EC 3.5.4.9). Catalysed by methylenetetrahydrofolate dehydrogenase (NADP+) / methenyltetrahydrofolate cyclohydrolase: folD.
Step 4: 10-Formyltetrahydrofolate <=> Tetrahydrofolate. Tetrahydrofolate + Formate + ATP <=> ADP + Orthophosphate + 10-Formyltetrahydrofolate (R00943, EC 6.3.4.3). Catalysed by formate--tetrahydrofolate ligase: ABSY17_08770.

[Methionine degradation (module M00035, complete in this genome)]
Step 1: L-Methionine => S-Adenosyl-L-methionine. Orthophosphate + Diphosphate + S-Adenosyl-L-methionine <=> ATP + L-Methionine + H2O (R00177, EC 2.5.1.6). Catalysed by S-adenosylmethionine synthetase: metK (ABSY17_21265).
Step 2: S-Adenosyl-L-methionine => S-Adenosyl-L-homocysteine. S-Adenosyl-L-methionine + DNA cytosine <=> S-Adenosyl-L-homocysteine + 5-Methylcytosine in DNA (R04858, EC 2.1.1.37). Catalysed by DNA (cytosine-5)-methyltransferase 1: ABSY17_24370.
Step 3: S-Adenosyl-L-homocysteine => L-Homocysteine. S-Adenosyl-L-homocysteine + H2O <=> Adenosine + L-Homocysteine (R00192, EC 3.13.2.1). Catalysed by adenosylhomocysteinase: ahcY (ABSY17_23800).
Step 4: L-Serine + L-Homocysteine => L-Cystathionine. L-Serine + L-Homocysteine <=> L-Cystathionine + H2O (R01290, EC 4.2.1.22). Catalysed by cystathionine beta-synthase: ABSY17_23020.

[Betaine biosynthesis, choline => betaine (module M00555, complete in this genome)]
Step 1: Choline => Betaine aldehyde. Choline + Acceptor <=> Betaine aldehyde + Reduced acceptor (R01025, EC 1.1.99.1). Catalysed by choline dehydrogenase: betA (ABSY17_01205), betA (ABSY17_18375).
Step 2: Betaine aldehyde => Betaine. Betaine aldehyde + NAD+ + H2O <=> Betaine + NADH + 2 H+ (R02565, EC 1.2.1.8). Catalysed by betaine-aldehyde dehydrogenase: betB (ABSY17_18380). Alternatively: Betaine aldehyde + NADP+ + H2O <=> Betaine + NADPH + 2 H+ (R02566, EC 1.2.1.8). Catalysed by betaine-aldehyde dehydrogenase: betB.

[Further reactions]
N,N-Dimethylglycine => Sarcosine. N,N-Dimethylglycine + Tetrahydrofolate + Electron-transferring flavoprotein <=> Sarcosine + 5,10-Methylenetetrahydrofolate + Reduced electron-transferring flavoprotein (R01565, EC 1.5.8.4). Catalysed by dimethylglycine dehydrogenase: ABSY17_11325, ABSY17_11530.
L-Cystathionine => L-Cysteine. L-Cystathionine + H2O <=> L-Cysteine + Ammonia + 2-Oxobutanoate (R01001, EC 4.4.1.1). Catalysed by cystathionine gamma-lyase: ABSY17_10165, ABSY17_23025.
5-Methyltetrahydrofolate <=> Tetrahydrofolate. 5-Methyltetrahydrofolate + L-Homocysteine <=> Tetrahydrofolate + L-Methionine (R00946, EC 2.1.1.13). Catalysed by 5-methyltetrahydrofolate--homocysteine methyltransferase: ABSY17_11430, bmt (ABSY17_11505), metH (ABSY17_23270).
Tetrahydrofolate <=> 5,10-Methylenetetrahydrofolate. [Protein]-S8-aminomethyldihydrolipoyllysine + Tetrahydrofolate <=> Dihydrolipoylprotein + 5,10-Methylenetetrahydrofolate + Ammonia (R04125, EC 2.1.2.10). Catalysed by glycine cleavage system T protein (aminomethyltransferase): gcvT (ABSY17_14525).
5,10-Methylenetetrahydrofolate <=> Dihydrofolate. dUMP + 5,10-Methylenetetrahydrofolate <=> Dihydrofolate + dTMP (R02101, EC 2.1.1.45). Catalysed by thymidylate synthase: thyA (ABSY17_10460).
Dihydrofolate <=> Tetrahydrofolate. Tetrahydrofolate + NAD+ <=> Dihydrofolate + NADH + H+ (R00936, EC 1.5.1.3). Catalysed by dihydrofolate reductase: ABSY17_10800.
Dihydrofolate <=> Tetrahydrofolate. Tetrahydrofolate + NADP+ <=> Dihydrofolate + NADPH + H+ (R00939, EC 1.5.1.3). Catalysed by dihydrofolate reductase: ABSY17_10800.
5,10-Methylenetetrahydrofolate => 5-Methyltetrahydrofolate. 5-Methyltetrahydrofolate + NAD+ <=> 5,10-Methylenetetrahydrofolate + NADH + H+ (R07168, EC 1.5.1.54). Catalysed by methylenetetrahydrofolate reductase (NADH): metF (ABSY17_10095), ABSY17_11435.
5,10-Methenyltetrahydrofolate => Folinic acid. Folinic acid <=> 5,10-Methenyltetrahydrofolate + H2O (R02300, EC 2.1.2.10). Catalysed by glycine cleavage system T protein (aminomethyltransferase): gcvT.
Folinic acid => 5,10-Methenyltetrahydrofolate. ATP + Folinic acid + H+ <=> ADP + Orthophosphate + 5,10-Methenyltetrahydrofolate (R02301, EC 6.3.3.2). Catalysed by 5-formyltetrahydrofolate cyclo-ligase: ABSY17_05195, ABSY17_14340.
5,10-Methenyltetrahydrofolate => Tetrahydrofolate. 5'-Phosphoribosylglycinamide + 5,10-Methenyltetrahydrofolate + H2O <=> 5'-Phosphoribosyl-N-formylglycinamide + Tetrahydrofolate (R04326, EC 2.1.2.2). Catalysed by phosphoribosylglycinamide formyltransferase 1: purN (ABSY17_17375).
10-Formyltetrahydrofolate => Tetrahydrofolate. 10-Formyltetrahydrofolate + H2O <=> Formate + Tetrahydrofolate (R00944, EC 3.5.1.10). Catalysed by formyltetrahydrofolate deformylase: purU (ABSY17_08315).
10-Formyltetrahydrofolate <=> Tetrahydrofolate. 10-Formyltetrahydrofolate + 5'-Phosphoribosylglycinamide <=> Tetrahydrofolate + 5'-Phosphoribosyl-N-formylglycinamide (R04325, EC 2.1.2.2). Catalysed by phosphoribosylglycinamide formyltransferase 1: purN.
10-Formyltetrahydrofolate <=> Tetrahydrofolate. 10-Formyltetrahydrofolate + 1-(5'-Phosphoribosyl)-5-amino-4-imidazolecarboxamide <=> Tetrahydrofolate + 1-(5'-Phosphoribosyl)-5-formamido-4-imidazolecarboxamide (R04560, EC 2.1.2.3). Catalysed by phosphoribosylaminoimidazolecarboxamide formyltransferase / IMP cyclohydrolase: purH (ABSY17_25270).
Folate => Tetrahydrofolate. Tetrahydrofolate + 2 NAD+ <=> Folate + 2 NADH + 2 H+ (R00937, EC 1.5.1.3). Catalysed by dihydrofolate reductase: ABSY17_10800.
Folate => Tetrahydrofolate. Tetrahydrofolate + 2 NADP+ <=> Folate + 2 NADPH + 2 H+ (R00940, EC 1.5.1.3). Catalysed by dihydrofolate reductase: ABSY17_10800.
Folate <=> Dihydrofolate. Dihydrofolate + NAD+ <=> Folate + NADH + H+ (R02235, EC 1.5.1.3). Catalysed by dihydrofolate reductase: ABSY17_10800.
Folate <=> Dihydrofolate. Dihydrofolate + NADP+ <=> Folate + NADPH + H+ (R02236, EC 1.5.1.3). Catalysed by dihydrofolate reductase: ABSY17_10800.

[Other genes on the map]
gcvP (ABSY17_14535): (GenBank) aminomethyl-transferring glycine dehydrogenase [K00281; EC 1.4.4.2]
lpdA (ABSY17_02120): (GenBank) dihydrolipoyl dehydrogenase [K00382; EC 1.8.1.4]
lpdA (ABSY17_06130): (GenBank) dihydrolipoyl dehydrogenase [K00382; EC 1.8.1.4]
lpdA (ABSY17_12690): (GenBank) dihydrolipoyl dehydrogenase [K00382; EC 1.8.1.4]
lpdA (ABSY17_24895): (GenBank) dihydrolipoyl dehydrogenase [K00382; EC 1.8.1.4]
gcvH (ABSY17_14530): (GenBank) glycine cleavage system protein GcvH [K02437]

[Modules complete in this genome]
Methionine degradation (M00035)
C1-unit interconversion, prokaryotes (M00140)
Cysteine biosynthesis, homocysteine + serine => cysteine (M00338)
Betaine biosynthesis, choline => betaine (M00555)
Glycine cleavage system (M00621)
